# Citrate cycle (TCA cycle) - Streptococcus thermophilus ND03
KEGG pathway stn00020
Organism: Streptococcus thermophilus ND03 (Prokaryotes > Bacteria > Bacilli > Streptococcus)
Genes are placed on KEGG's reference pathway by orthology. The organism may not use every step.
Class: Metabolism > Carbohydrate metabolism

[Citrate cycle, first carbon oxidation, oxaloacetate => 2-oxoglutarate (module M00010, complete in this genome)]
1) Oxaloacetate + Acetyl-CoA <=> Citrate. Citrate + CoA <=> Acetyl-CoA + H2O + Oxaloacetate (R00351, EC 2.3.3.1, 2.3.3.5). Catalysed by citrate synthase: STND_1217.
2) Citrate <=> Isocitrate. Citrate <=> cis-Aconitate + H2O (R01325, EC 4.2.1.3). Catalysed by aconitate hydratase: STND_1218. Then: Isocitrate <=> cis-Aconitate + H2O (R01900, EC 4.2.1.3). Catalysed by aconitate hydratase: STND_1218. Alternatively: Citrate <=> Isocitrate (R01324, EC 4.2.1.3). Catalysed by aconitate hydratase: STND_1218.
3) Isocitrate => 2-Oxoglutarate. Isocitrate + NADP+ <=> Oxalosuccinate + NADPH + H+ (R01899, EC 1.1.1.42). Catalysed by isocitrate dehydrogenase: STND_1216. Then: Oxalosuccinate <=> 2-Oxoglutarate + CO2 (R00268, EC 1.1.1.42). Catalysed by isocitrate dehydrogenase: STND_1216. Alternatively: Isocitrate + NADP+ <=> 2-Oxoglutarate + CO2 + NADPH + H+ (R00267, EC 1.1.1.42). Catalysed by isocitrate dehydrogenase: STND_1216.

[Pyruvate oxidation, pyruvate => acetyl-CoA (module M00307, complete in this genome)]
1) Pyruvate + Thiamin diphosphate => 2-(alpha-Hydroxyethyl)thiamine diphosphate. Pyruvate + Thiamin diphosphate <=> 2-(alpha-Hydroxyethyl)thiamine diphosphate + CO2 (R00014, EC 1.2.4.1). Catalysed by pyruvate dehydrogenase E1 component subunit alpha: STND_0988; pyruvate dehydrogenase E1 component subunit beta: STND_0987.
2) 2-(alpha-Hydroxyethyl)thiamine diphosphate + Enzyme N6-(lipoyl)lysine <=> [Dihydrolipoyllysine-residue acetyltransferase] S-acetyldihydrolipoyllysine + Thiamin diphosphate (R03270, EC 1.2.4.1). Catalysed by pyruvate dehydrogenase E1 component subunit alpha: STND_0988; pyruvate dehydrogenase E1 component subunit beta: STND_0987.
3) [Dihydrolipoyllysine-residue acetyltransferase] S-acetyldihydrolipoyllysine <=> Acetyl-CoA + Enzyme N6-(dihydrolipoyl)lysine. Acetyl-CoA + Enzyme N6-(dihydrolipoyl)lysine <=> CoA + [Dihydrolipoyllysine-residue acetyltransferase] S-acetyldihydrolipoyllysine (R02569, EC 2.3.1.12). Catalysed by pyruvate dehydrogenase E2 component (dihydrolipoyllysine-residue acetyltransferase): STND_0986.
* Alternative to steps 1-3: Pyruvate => Acetyl-CoA. Pyruvate + CoA + NAD+ <=> Acetyl-CoA + CO2 + NADH + H+ (R00209, EC 1.2.1.104). Catalysed by pyruvate dehydrogenase E1 component subunit alpha: STND_0988; pyruvate dehydrogenase E1 component subunit beta: STND_0987; dihydrolipoyl dehydrogenase: STND_0985; pyruvate dehydrogenase E2 component (dihydrolipoyllysine-residue acetyltransferase): STND_0986.
4) Enzyme N6-(dihydrolipoyl)lysine <=> Enzyme N6-(lipoyl)lysine. Enzyme N6-(dihydrolipoyl)lysine + NAD+ <=> Enzyme N6-(lipoyl)lysine + NADH + H+ (R07618, EC 1.8.1.4). Catalysed by dihydrolipoyl dehydrogenase: STND_0985.

[Modules complete in this genome]
* Citrate cycle, first carbon oxidation, oxaloacetate => 2-oxoglutarate (M00010)
* Pyruvate oxidation, pyruvate => acetyl-CoA (M00307)
